One subsystem of Treponema_bryantii_NK4A124_[TrebryNK4A124_FD]-draft (thh32/MiMiC2), a genome-scale metabolic model of Treponema bryantii NK4A124: 30 reactions and 4 genes.

1. (3R)-3-Hydroxypalmitoyl-[acyl-carrier-protein]:NADP+ oxidoreductase, EC 1.1.1.100
   NADP + R-3-hydroxypalmitoyl-acyl-carrierprotein- ⇌ H+ + NADPH + 3-oxohexadecanoyl-acp  (cytosol)
   Genes: scaffold00007_168353_167583

2. (3R)-3-Hydroxyhexanoyl-[acyl-carrier-protein]:NADP+ oxidoreductase, EC 1.1.1.100
   NADP + D-3-Hydroxyhexanoyl-[acp] ⇌ H+ + NADPH + 3-Oxohexanoyl-[acp]  (cytosol)
   Genes: scaffold00007_168353_167583

3. (3R)-3-Hydroxybutanoyl-[acyl-carrier protein]:NADP+ oxidoreductase, EC 1.1.1.100
   NADP + (R)-3-Hydroxybutanoyl-[acyl-carrier protein] ⇌ H+ + NADPH + Acetoacetyl-ACP  (cytosol)
   Genes: scaffold00007_168353_167583

4. (3R)-3-Hydroxydodecanoyl-[acyl-carrier-protein]:NADP+ oxidoreductase, EC 1.1.1.100
   NADP + D-3-Hydroxydodecanoyl-[acp] ⇌ H+ + NADPH + 3-oxododecanoyl-acp  (cytosol)
   Genes: scaffold00007_168353_167583

5. (3R)-3-Hydroxyoctanoyl-[acyl-carrier-protein]:NADP+ oxidoreductase, EC 1.1.1.100
   NADP + (R)-3-Hydroxyoctanoyl-[acyl-carrier protein] ⇌ H+ + NADPH + 3-oxooctanoyl-acp  (cytosol)
   Genes: scaffold00007_168353_167583

6. (3R)-3-Hydroxytetradecanoyl-[acyl-carrier-protein]:NADP+ oxidoreductase, EC 1.1.1.100
   NADP + HMA ⇌ H+ + NADPH + 3-oxotetradecanoyl-acp  (cytosol)
   Genes: scaffold00007_168353_167583

7. Octanoyl-[acyl-carrier protein]:malonyl-[acyl-carrier-protein] C-acyltransferase (decarboxylating), EC 2.3.1.179, 2.3.1.41
   H+ + Octanoyl-ACP + Malonyl-acyl-carrierprotein- → CO2 + 3-oxodecanoyl-acp + ACP  (cytosol)
   Genes: scaffold00002_371458_372717 or scaffold00010_36186_34948 or scaffold00018_9878_8634

8. (3R)-3-Hydroxydecanoyl-[acyl-carrier-protein]:NADP+ oxidoreductase, EC 1.1.1.100
   H+ + NADPH + 3-oxodecanoyl-acp → NADP + (R)-3-Hydroxydecanoyl-[acyl-carrier protein]  (cytosol)
   Genes: scaffold00007_168353_167583

9. Tetradecanoyl-[acyl-carrier protein]:malonyl-[acyl-carrier-protein] C-acyltransferase (decarboxylating), EC 2.3.1.179, 2.3.1.41
   H+ + Malonyl-acyl-carrierprotein- + Myristoyl-ACP → CO2 + 3-oxohexadecanoyl-acp + ACP  (cytosol)
   Genes: scaffold00002_371458_372717 or scaffold00010_36186_34948 or scaffold00018_9878_8634

10. dodecanoyl-[acyl-carrier-protein]:malonyl-[acyl-carrier-protein] C-acyltransferase (decarboxylating), EC 2.3.1.179, 2.3.1.41
   H+ + Malonyl-acyl-carrierprotein- + Dodecanoyl-ACP → CO2 + 3-oxotetradecanoyl-acp + ACP  (cytosol)
   Genes: scaffold00002_371458_372717 or scaffold00010_36186_34948 or scaffold00018_9878_8634

11. butyryl-[acyl-carrier protein]:malonyl-[acyl-carrier-protein] C-acyltransferase (decarboxylating), EC 2.3.1.179, 2.3.1.41
   H+ + Malonyl-acyl-carrierprotein- + Butyryl-ACP → CO2 + 3-Oxohexanoyl-[acp] + ACP  (cytosol)
   Genes: scaffold00002_371458_372717 or scaffold00010_36186_34948 or scaffold00018_9878_8634

12. Decanoyl-[acyl-carrier protein]:malonyl-[acyl-carrier-protein] C-acyltransferase (decarboxylating), EC 2.3.1.179, 2.3.1.41
   H+ + Malonyl-acyl-carrierprotein- + Decanoyl-ACP → CO2 + 3-oxododecanoyl-acp + ACP  (cytosol)
   Genes: scaffold00002_371458_372717 or scaffold00010_36186_34948 or scaffold00018_9878_8634

13. hexanoyl-[acyl-carrier protein]:malonyl-[acyl-carrier-protein] C-acyltransferase (decarboxylating), EC 2.3.1.179, 2.3.1.41
   H+ + Malonyl-acyl-carrierprotein- + Hexanoyl-ACP → CO2 + 3-oxooctanoyl-acp + ACP  (cytosol)
   Genes: scaffold00002_371458_372717 or scaffold00010_36186_34948 or scaffold00018_9878_8634

14. 3-oxoacyl-[acyl-carrier-protein] synthase (n-C12:1), EC 2.3.1.179, 2.3.1.41
   H+ + Malonyl-acyl-carrierprotein- + cis-dec-3-enoyl-[acyl-carrier protein] → CO2 + ACP + 3-oxo-cis-dodec-5-enoyl-[acyl-carrier protein]  (cytosol)
   Genes: scaffold00002_371458_372717 or scaffold00010_36186_34948 or scaffold00018_9878_8634

15. 3-oxoacyl-[acyl-carrier-protein] reductase (n-C12:1), EC 1.1.1.100
   H+ + NADPH + 3-oxo-cis-dodec-5-enoyl-[acyl-carrier protein] ⇌ NADP + (R)-3-hydroxy-cis-dodec-5-enoyl-[acyl-carrier protein]  (cytosol)
   Genes: scaffold00007_168353_167583

16. 3-oxoacyl-[acyl-carrier-protein] synthase (n-C14:1), EC 2.3.1.179, 2.3.1.41
   H+ + Malonyl-acyl-carrierprotein- + cis-dodec-5-enoyl-[acyl-carrier protein] → CO2 + ACP + 3-oxo-cis-myristol-7-eoyl-[acyl-carrier protein]  (cytosol)
   Genes: scaffold00002_371458_372717 or scaffold00010_36186_34948 or scaffold00018_9878_8634

17. 3-oxoacyl-[acyl-carrier-protein] reductase (n-C14:1), EC 1.1.1.100
   H+ + NADPH + 3-oxo-cis-myristol-7-eoyl-[acyl-carrier protein] ⇌ NADP + (R)-3-hydroxy-cis-myristol-7-eoyl-[acyl-carrier protein]  (cytosol)
   Genes: scaffold00007_168353_167583

18. 3-oxoacyl-[acyl-carrier-protein] synthase (n-C16:1), EC 2.3.1.179, 2.3.1.41
   H+ + Malonyl-acyl-carrierprotein- + Tetradecenoyl-ACP → CO2 + ACP + 3-oxo-cis-palm-9-eoyl-[acyl-carrier protein]  (cytosol)
   Genes: scaffold00002_371458_372717 or scaffold00010_36186_34948 or scaffold00018_9878_8634

19. 3-oxoacyl-[acyl-carrier-protein] reductase (n-C16:1), EC 1.1.1.100
   H+ + NADPH + 3-oxo-cis-palm-9-eoyl-[acyl-carrier protein] ⇌ NADP + (R)-3-hydroxy-cis-palm-9-eoyl-[acyl-carrier protein]  (cytosol)
   Genes: scaffold00007_168353_167583

20. 3-oxoacyl-[acyl-carrier-protein] synthase (n-C18:0), EC 2.3.1.179, 2.3.1.41
   H+ + Malonyl-acyl-carrierprotein- + Palmitoyl-ACP → CO2 + ACP + 3-Oxooctadecanoyl-[acyl-carrier protein]  (cytosol)
   Genes: scaffold00002_371458_372717 or scaffold00010_36186_34948 or scaffold00018_9878_8634

21. 3-oxoacyl-[acyl-carrier-protein] reductase (n-C18:0), EC 1.1.1.100
   H+ + NADPH + 3-Oxooctadecanoyl-[acyl-carrier protein] ⇌ NADP + R-3-Hydroxyoctadecanoyl-acyl-carrierprotein-  (cytosol)
   Genes: scaffold00007_168353_167583

22. 3-oxoacyl-[acyl-carrier-protein] synthase (n-C18:1), EC 2.3.1.179, 2.3.1.41
   H+ + Malonyl-acyl-carrierprotein- + Hexadecenoyl-ACP → CO2 + ACP + 3-oxo-cis-vacc-11-enoyl-[acyl-carrier protein]  (cytosol)
   Genes: scaffold00002_371458_372717 or scaffold00010_36186_34948 or scaffold00018_9878_8634

23. 3-oxoacyl-[acyl-carrier-protein] reductase (n-C18:1), EC 1.1.1.100
   H+ + NADPH + 3-oxo-cis-vacc-11-enoyl-[acyl-carrier protein] ⇌ NADP + (R)-3-hydroxy-cis-vacc-11-enoyl-[acyl-carrier protein]  (cytosol)
   Genes: scaffold00007_168353_167583

24. b-ketoacyl synthetase (Iso-C14:0), EC 2.3.1.179, 2.3.1.41
   12 H+ + 8 NADPH + 4 Malonyl-acyl-carrierprotein- + Iso-C6:0 ACP → 4 CO2 + 4 H2O + 8 NADP + 4 ACP + Iso-C14:0 ACP  (cytosol)
   Genes: scaffold00002_371458_372717 or scaffold00010_36186_34948 or scaffold00018_9878_8634

25. b-ketoacyl synthetase (Iso-C15:0), EC 2.3.1.179, 2.3.1.41
   12 H+ + 8 NADPH + 4 Malonyl-acyl-carrierprotein- + Iso-C7:0 ACP → 4 CO2 + 4 H2O + 8 NADP + 4 ACP + iso-C15:0 ACP  (cytosol)
   Genes: scaffold00002_371458_372717 or scaffold00010_36186_34948 or scaffold00018_9878_8634

26. b-ketoacyl synthetase (C15:0), EC 2.3.1.179, 2.3.1.41
   15 H+ + 10 NADPH + 5 Malonyl-acyl-carrierprotein- + Fatty Acid (n-C5:0 ACP) → 5 CO2 + 5 H2O + 10 NADP + 5 ACP + pentadecanoyl-ACP (n-C15:0ACP)  (cytosol)
   Genes: scaffold00002_371458_372717 or scaffold00010_36186_34948 or scaffold00018_9878_8634

27. b-ketoacyl synthetase (Iso-C16:0), EC 2.3.1.179, 2.3.1.41
   15 H+ + 10 NADPH + 5 Malonyl-acyl-carrierprotein- + Iso-C6:0 ACP → 5 CO2 + 5 H2O + 10 NADP + 5 ACP + Iso-C16:0 ACP  (cytosol)
   Genes: scaffold00002_371458_372717 or scaffold00010_36186_34948 or scaffold00018_9878_8634

28. b-ketoacyl synthetase (C17:0), EC 2.3.1.179, 2.3.1.41
   18 H+ + 12 NADPH + 6 Malonyl-acyl-carrierprotein- + Fatty Acid (n-C5:0 ACP) → 6 CO2 + 6 H2O + 12 NADP + 6 ACP + heptadecanoyl-ACP (n-C17:0ACP)  (cytosol)
   Genes: scaffold00002_371458_372717 or scaffold00010_36186_34948 or scaffold00018_9878_8634

29. MALONYL-ACPDECARBOX-RXN, EC 2.3.1.179, 2.3.1.41
   H+ + Malonyl-acyl-carrierprotein- → CO2 + Acetyl-ACP  (cytosol)
   Genes: scaffold00002_371458_372717 or scaffold00010_36186_34948 or scaffold00018_9878_8634

30. Acyl-[acyl-carrier-protein]:malonyl-[acyl-carrier-protein] C-acyltransferase (decarboxylating), EC 2.3.1.179, 2.3.1.41
   H+ + Malonyl-acyl-carrierprotein- + Acetyl-ACP → CO2 + Acetoacetyl-ACP + ACP  (cytosol)
   Genes: scaffold00002_371458_372717 or scaffold00010_36186_34948 or scaffold00018_9878_8634

Genes: scaffold00007_168353_167583, scaffold00002_371458_372717, scaffold00010_36186_34948, scaffold00018_9878_8634

Subsystem: (5Z)-dodecenoate biosynthesis I